tetrapyrrole biosynthesis II (from glycine) in an organism or community that the file does not name
Subsystem of DP (cumbof/muODE), a genome-scale metabolic model of an organism or community that the file does not name. It holds 3 reactions and 3 genes.

1. 5-aminolevulinate hydro-lyase (adding 5-aminolevulinate and cyclizing; porphobilinogen-forming) (rxn00029_c0), EC 4.2.1.24
   2 5-Aminolevulinate => 2 H2O + H+ + Porphobilinogen  (cytosol)
   Genes: DS996360_1_92

2. porphobilinogen:(4-[2-carboxyethyl]-3-[carboxymethyl]pyrrol-2-yl)methyltransferase (hydrolysing) (rxn00060_c0), EC 2.5.1.61
   H2O + 4 Porphobilinogen => 4 NH3 + Hydroxymethylbilane  (cytosol)
   Genes: DS996355_1_449

3. Hydroxymethylbilane hydro-lyase(cyclizing) (rxn02264_c0), EC 4.2.1.75
   Hydroxymethylbilane <=> H2O + UroporphyrinogenIII  (cytosol)
   Genes: DS996359_1_274